Vancomycin resistance - Bacillus cereus FT9
KEGG pathway bcef01502
Organism: Bacillus cereus FT9 (Prokaryotes > Bacteria > Bacilli > Bacillus)
The steps and any description are KEGG's general ones. This genome's genes are matched to them by orthology.
Class: Human Diseases > Drug resistance: antimicrobial

[Interactions and regulation (reference wiring, genes placed by orthology)]
  Vancomycin is linked to BcrFT9_02139 [vanSB]/BcrFT9_02453 [vanSB] (relation type not given).
  BcrFT9_02139 [vanSB]/BcrFT9_02453 [vanSB] activates BcrFT9_02138 [vanRB]/BcrFT9_01541 [vanRC] by phosphorylation.
  BcrFT9_02138 [vanRB]/BcrFT9_01541 [vanRC] induces expression of BcrFT9_03575 [vanY]/BcrFT9_01677 [vanY].

[Genes]
  BcrFT9_02139: HAMP domain protein [K18345; EC 2.7.13.3]
  BcrFT9_02453: sensor histidine kinase [K18345; EC 2.7.13.3]
  BcrFT9_02138: transcription response regulator-like protein [K18344]
  BcrFT9_01541: response regulator DrrA [K18349]
  BcrFT9_02056: D-alanine--D-alanine ligase [K01921; EC 6.3.2.4]
  BcrFT9_00239: D-alanine--D-alanine ligase [K01921; EC 6.3.2.4]
  BcrFT9_01693: Alanine racemase [K01775; EC 5.1.1.1]
  BcrFT9_00245: Alanine racemase [K01775; EC 5.1.1.1]
  BcrFT9_00240: UDP-N-acetylmuramoylalanyl-D-glutamyl-2,6-diaminopimelate--D-alanyl-D-alanine ligase [K01929; EC 6.3.2.10]
  BcrFT9_01763: UDP-N-acetylmuramoyl-tripeptide-D-alanyl-D-alanine ligase [K01929; EC 6.3.2.10]
  BcrFT9_03031: phospho-N-acetylmuramoyl-pentapeptide-transferase [K01000; EC 2.7.8.13]
  murG (BcrFT9_03029): UDP-N-acetylglucosamine--N-acetylmuramyl-(pentapeptide) pyrophosphoryl-undecaprenol N-acetylglucosamine transferase [K02563; EC 2.4.1.227]
  BcrFT9_03339: undecaprenyldiphospho-muramoylpentapeptide beta-N-acetylglucosaminyltransferase [K02563; EC 2.4.1.227]
  BcrFT9_03575: D-alanyl-D-alanine carboxypeptidase [K07260; EC 3.4.17.14]
  BcrFT9_01677: D-alanyl-D-alanine carboxypeptidase [K07260; EC 3.4.17.14]
